AGORA2 Escherichia coli KTE114: Pyrimidine synthesis
Organism: Escherichia coli KTE114
23 reactions and 17 genes.

1. Carbamoyl-Phosphate Synthase (Glutamine-Hydrolysing) (CBPS), EC 6.3.5.5
   2 ATP + L-glutamine + H2O + Bicarbonate → 2 ADP + Carbamoyl phosphate + L-glutamate + 2 H+ + phosphate  (cytosol)
   Genes: 1169321.3.1974_4.peg or 1169321.3.1975_1.peg

2. aspartate carbamoyltransferase (ASPCT), EC 2.1.3.2
   L-aspartate + Carbamoyl phosphate → N-Carbamoyl-L-aspartate + H+ + phosphate  (cytosol)
   Genes: 1169321.3.791_5.peg

3. Dihydroorotase (DHORTS), EC 3.5.2.3
   (S)-dihydroorotate + H2O ⇌ N-Carbamoyl-L-aspartate + H+  (cytosol)
   Genes: 1169321.3.2927_6.peg

4. CTP Synthase (Glutamine) (CTPS2), EC 6.3.4.2
   ATP + L-glutamine + H2O + UTP → ADP + CTP + L-glutamate + 2 H+ + phosphate  (cytosol)
   Genes: 1169321.3.300_19.peg

5. dihydoorotic acid dehydrogenase (quinone8) (DHORD2), EC 1.3.5.2
   (S)-dihydroorotate + Ubiquinone-8 → Orotate + Ubiquinol-8  (cytosol)
   Genes: 1169321.3.2832_7.peg

6. Orotidine-5-phosphate pyrophosphate phosphoribosyltransferase (OROTPT), EC 2.4.2.10
   Orotate + 5-Phospho-alpha-D-ribose 1-diphosphate → Orotidine 5-phosphate + Diphosphate  (cytosol)
   Genes: 1169321.3.1207_13.peg

7. Orotidine-5-Phosphate Decarboxylase (OMPDC), EC 4.1.1.23
   H+ + Orotidine 5-phosphate → CO2 + UMP  (cytosol)
   Genes: 1169321.3.3543_14.peg

8. dihydroorotic acid (menaquinone-8) (DHORD5), EC 1.3.5.2
   (S)-dihydroorotate + Menaquinone 8 → Menaquinol 8 + Orotate  (cytosol)
   Genes: 1169321.3.2832_7.peg

9. Uridine Kinase (ATP:Uridine) (URIK1), EC 2.7.1.213, 2.7.1.48
   ATP + Uridine → ADP + H+ + UMP  (cytosol)
   Genes: WC5_RS02585

10. cytidine kinase (dCTP:Cytidine) (URIK10), EC 2.7.1.48
   Cytidine + dCTP → CMP + dCDP + H+  (cytosol)
   Genes: WC5_RS02585

11. cytidine kinase (dUTP:Cytidine) (URIK11), EC 2.7.1.48
   Cytidine + dUTP → CMP + dUDP + H+  (cytosol)
   Genes: WC5_RS02585

12. cytidine kinase (dATP:Cytidine) (URIK12), EC 2.7.1.48
   Cytidine + dATP → CMP + dADP + H+  (cytosol)
   Genes: WC5_RS02585

13. cytidine kinase (dGTP:Cytidine) (URIK13), EC 2.7.1.48
   Cytidine + dGTP → CMP + dGDP + H+  (cytosol)
   Genes: WC5_RS02585

14. cytidine kinase (dTTP:Cytidine) (URIK14), EC 2.7.1.48
   Cytidine + dTTP → CMP + dTDP + H+  (cytosol)
   Genes: WC5_RS02585

15. uridine kinase (GTP:Uridine) (URIK2), EC 2.7.1.48
   GTP + Uridine → GDP + H+ + UMP  (cytosol)
   Genes: WC5_RS02585

16. uridine kinase (ITP:Uridine) (URIK3), EC 2.7.1.48
   ITP(3-) + Uridine → H+ + IDP(3-) + UMP  (cytosol)
   Genes: WC5_RS02585

17. uridine kinase (UTP:Uridine) (URIK4), EC 2.7.1.48
   Uridine + UTP → H+ + UDP + UMP  (cytosol)
   Genes: WC5_RS02585

18. uridine kinase (dCTP:Uridine) (URIK5), EC 2.7.1.48
   dCTP + Uridine → dCDP + H+ + UMP  (cytosol)
   Genes: WC5_RS02585

19. uridine kinase (dUTP:Uridine) (URIK6), EC 2.7.1.48
   dUTP + Uridine → dUDP + H+ + UMP  (cytosol)
   Genes: WC5_RS02585

20. uridine kinase (dATP:Uridine) (URIK7), EC 2.7.1.48
   dATP + Uridine → dADP + H+ + UMP  (cytosol)
   Genes: WC5_RS02585

21. uridine kinase (dGTP:Uridine) (URIK8), EC 2.7.1.48
   dGTP + Uridine → dGDP + H+ + UMP  (cytosol)
   Genes: WC5_RS02585

22. uridine kinase (dTTP:Uridine) (URIK9), EC 2.7.1.48
   dTTP + Uridine → dTDP + H+ + UMP  (cytosol)
   Genes: WC5_RS02585

23. yUMP synthetase (YUMPS), EC 4.2.1.70
   alpha-D-Ribose 5-phosphate + uracil ⇌ H2O + Pseudouridine 5-phosphate  (cytosol)
   Genes: (WC5_RS17485 and WC5_RS01350) or (WC5_RS06985 and WC5_RS06740 and WC5_RS02005 and WC5_RS11580 and WC5_RS20375 and WC5_RS04195)

Genes: 1169321.3.791_5.peg, 1169321.3.1974_4.peg, 1169321.3.1975_1.peg, 1169321.3.300_19.peg, 1169321.3.2832_7.peg, 1169321.3.2927_6.peg, 1169321.3.3543_14.peg, 1169321.3.1207_13.peg, WC5_RS02585, WC5_RS17485, WC5_RS01350, WC5_RS06985, WC5_RS06740, WC5_RS02005, WC5_RS11580, WC5_RS20375, WC5_RS04195